Path2Models BMID000000140458: Isoquinoline alkaloid biosynthesis
Organism: Pseudomonas putida S16
5 reactions and 8 genes.
The model assigns no subsystems; reactions are grouped by the KEGG pathway of their KEGG reaction, so a group may be only a fragment of its pathway. Arrows are two-way because the pipeline did not curate directions.

1. L-tyrosine:2-oxoglutarate aminotransferase, EC 2.6.1.1, 2.6.1.5, 2.6.1.57, 2.6.1.9
   2-oxoglutarate + L-tyrosine zwitterion <=> 3-(4-hydroxyphenyl)pyruvate + L-glutamate  (intracellular)
   Genes: PPS_0995 or PPS_1561 or PPS_3083 or MetaCyc_GH0R_1547_MONOMER or MetaCyc_GH0R_3043_MONOMER

2. L-Tyrosine:oxygen oxidoreductase (deaminating), EC 1.4.3.2
   H(+) + H2O + dioxygen + L-tyrosine zwitterion <=> H(+) + NH4(+) + 3-(4-hydroxyphenyl)pyruvate + hydrogen peroxide  (intracellular)
   Genes: PPS_0995 or PPS_1561 or PPS_3083

3. 4-(2-Aminoethyl)-1,2-benzenediol:oxygen oxidoreductase(deaminating)(flavin-containing), EC 1.4.3.21, 1.4.3.4, 1.4.3.6, 1.4.9.2
   H2O + dopamine + dioxygen <=> 3,4-dihydroxyphenylacetaldehyde + NH4(+) + hydrogen peroxide  (intracellular)
   Genes: PPS_4827

4. 1,2-Benzenediol:oxygen oxidoreductase, EC 1.10.3.1, 1.14.18.1
   dioxygen + 2 L-tyrosine zwitterion <=> 2 L-dopa zwitterion  (intracellular)
   Genes: MetaCyc_GH0R_2640_MONOMER

5. 3,4-Dihydroxy-L-phenylalanine carboxy-lyase, EC 4.1.1.25, 4.1.1.28
   H(+) + L-dopa zwitterion <=> CO(2) + dopamine  (intracellular)
   Genes: MetaCyc_GH0R_2067_MONOMER

Genes: PPS_4827, PPS_0995, PPS_1561, PPS_3083, MetaCyc_GH0R_1547_MONOMER, MetaCyc_GH0R_3043_MONOMER, MetaCyc_GH0R_2640_MONOMER, MetaCyc_GH0R_2067_MONOMER